KBase model GCF_000006605.1: Glycine, serine and threonine metabolism
Organism: Corynebacterium jeikeium K411
19 reactions and 21 genes.
The model file names no subsystems; reactions are grouped by the subsystem or pathway that their identifiers have in BiGG, VMH, KEGG or MetaCyc, so a group may be only a fragment of its pathway.

1. ATP:L-aspartate 4-phosphotransferase, EC 2.7.2.4
   ATP + L-Aspartate <-> ADP + 4-Phospho-L-aspartate  (cytosol)
   Genes: JK_RS10195

2. L-Aspartate-4-semialdehyde:NADP+ oxidoreductase (phosphorylating), EC 1.2.1.11
   NADPH + H+ + 4-Phospho-L-aspartate -> NADP + Phosphate + L-Aspartate4-semialdehyde  (cytosol)
   Genes: JK_RS10190

3. L-Homoserine:NAD+ oxidoreductase, EC 1.1.1.3
   NAD + L-Homoserine <-> NADH + H+ + L-Aspartate4-semialdehyde  (cytosol)
   Genes: JK_RS06955

4. L-Homoserine:NADP+ oxidoreductase, EC 1.1.1.3
   NADP + L-Homoserine <-> NADPH + H+ + L-Aspartate4-semialdehyde  (cytosol)
   Genes: JK_RS06955

5. ATP:L-homoserine O-phosphotransferase, EC 2.7.1.39
   ATP + L-Homoserine <-> ADP + H+ + O-Phospho-L-homoserine  (cytosol)
   Genes: JK_RS06945

6. O-phospho-L-homoserine phosphate-lyase (adding water;L-threonine-forming), EC 4.2.3.1, 4.2.99.2
   H2O + O-Phospho-L-homoserine -> Phosphate + L-Threonine  (cytosol)
   Genes: JK_RS06950

7. L-threonine ammonia-lyase (2-oxobutanoate-forming), EC 4.3.1.19
   L-Threonine -> NH3 + 2-Oxobutyrate  (cytosol)
   Genes: JK_RS06760

8. O-phospho-L-serine phosphohydrolase, EC 3.1.3.3
   H2O + phosphoserine -> Phosphate + L-Serine  (cytosol)
   Genes: JK_RS10025 and JK_RS02505 and JK_RS09725

9. L-serine ammonia-lyase, EC 4.2.1.13, 4.3.1.17, 4.3.1.19
   L-Serine -> NH3 + Pyruvate  (cytosol)
   Genes: JK_RS07730

10. 5,10-Methylenetetrahydrofolate:glycine hydroxymethyltransferase, EC 2.1.2.1
   H2O + Glycine + 5-10-Methylenetetrahydrofolate <-> L-Serine + Tetrahydrofolate  (cytosol)
   Genes: JK_RS07515

11. L-serine hydro-lyase [adding 1-C-(indol-3-yl)glycerol 3-phosphate; L-tryptophan and glyceraldehyde-3-phosphate-forming], EC 4.2.1.20
   L-Serine + Indoleglycerol phosphate -> H2O + L-Tryptophan + Glyceraldehyde3-phosphate  (cytosol)
   Genes: JK_RS04160 and JK_RS04155

12. S-aminomethyldihydrolipoylprotein:(6S)-tetrahydrofolate aminomethyltransferase (ammonia-forming), EC 2.1.2.10
   Tetrahydrofolate + S-Aminomethyldihydrolipoylprotein -> NH3 + 5-10-Methylenetetrahydrofolate + Dihydrolipolprotein  (cytosol)
   Genes: JK_RS01075 and JK_RS01080

13. dihydrolipoylprotein:NAD+ oxidoreductase, EC 1.8.1.4
   NAD + Dihydrolipolprotein <-> NADH + H+ + Lipoylprotein  (cytosol)
   Genes: JK_RS09885 or (JK_RS01070 and JK_RS01080) or JK_RS01080

14. glycine:lipoylprotein oxidoreductase (decarboxylating and acceptor-aminomethylating), EC 1.4.4.2
   Glycine + H+ + Lipoylprotein -> CO2 + S-Aminomethyldihydrolipoylprotein  (cytosol)
   Genes: JK_RS01070

15. 3-Phospho-D-glycerate:NAD+ 2-oxidoreductase, EC 1.1.1.95
   NAD + 3-Phosphoglycerate <-> NADH + H+ + 3-Phosphonooxypyruvate  (cytosol)
   Genes: JK_RS06645

16. 3-Phosphoserine:2-oxoglutarate aminotransferase, EC 2.6.1.52
   2-Oxoglutarate + phosphoserine <-> L-Glutamate + 3-Phosphonooxypyruvate  (cytosol)
   Genes: JK_RS02195

17. choline dehydrogenase, EC 1.1.1.1
   NAD + Choline <-> NADH + H+ + Betaine aldehyde  (cytosol)
   Genes: JK_RS06145

18. p-cumic alcohol:NAD+ oxidoreductase, EC 1.2.1.8
   H2O + NAD + Betaine aldehyde -> NADH + 2 H+ + BET  (cytosol)
   Genes: JK_RS06135

19. p-Cumic alcohol:NADP+ oxidoreductase, EC 1.2.1.8
   H2O + NADP + Betaine aldehyde -> NADPH + 2 H+ + BET  (cytosol)
   Genes: JK_RS06135

Genes: JK_RS06135, JK_RS07730, JK_RS09885, JK_RS01070, JK_RS01080, JK_RS10195, JK_RS07515, JK_RS06955, JK_RS10190, JK_RS06760, JK_RS06945, JK_RS10025, JK_RS02505, JK_RS09725, JK_RS06950, JK_RS06645, JK_RS01075, JK_RS06145, JK_RS04160, JK_RS04155, JK_RS02195